KBase model GCF_000022905.1: Purine metabolism
Organism: Corynebacterium aurimucosum ATCC 700975
46 reactions and 34 genes.
The model file names no subsystems; reactions are grouped by the subsystem or pathway that their identifiers have in BiGG, VMH, KEGG or MetaCyc, so a group may be only a fragment of its pathway.

- ATP + AMP + H+ <=> 2 ADP in the cytosol. ATP:AMP phosphotransferase (EC 2.7.4.3), encoded by CAURI_RS02360.
- H2O + AMP <=> ribose-5-phosphate + Adenine in the cytosol. AMP phosphoribohydrolase (EC 3.2.2.4), encoded by amn [CAURI_RS00505].
- H2O + Adenosine <=> D-Ribose + Adenine in the cytosol. Adenosine ribohydrolase (EC 3.2.2.1, 3.2.2.7, 3.2.2.8), encoded by CAURI_RS07965.
- H2O + Xanthosine <=> D-Ribose + XAN in the cytosol. Xanthosine ribohydrolase (EC 3.2.2.1, 3.2.2.8), encoded by CAURI_RS07965.
- H2O + Inosine <=> D-Ribose + HYXN in the cytosol. Inosine ribohydrolase (EC 3.2.2.1, 3.2.2.2, 3.2.2.8), encoded by CAURI_RS07965.
- H2O + Guanosine <=> D-Ribose + Guanine in the cytosol. Guanosine ribohydrolase (EC 3.2.2.1, 3.2.2.8), encoded by CAURI_RS07965.
- PRPP + Guanine => PPi + H+ + GMP in the cytosol. GMP:diphosphate 5-phospho-alpha-D-ribosyltransferase (EC 2.4.2.22, 2.4.2.7, 2.4.2.8), encoded by hpt [CAURI_RS11765] or CAURI_RS00510.
- H2O + GMP => Phosphate + Guanosine in the cytosol. Guanosine 5'-monophosphate phosphohydrolase (EC 3.1.3.5), encoded by CAURI_RS11450 and CAURI_RS07370.
- ATP + H+ + GMP <=> ADP + GDP in the cytosol. ATP:GMP phosphotransferase (EC 2.7.4.8), encoded by gmk [CAURI_RS06180].
- PRPP + HYXN => PPi + H+ + IMP in the cytosol. IMP:diphosphate phospho-D-ribosyltransferase (EC 2.4.2.8), encoded by hpt [CAURI_RS11765].
- GTP + L-Aspartate + IMP => Phosphate + GDP + 2 H+ + Adenylosuccinate in the cytosol. IMP:L-aspartate ligase (GDP-forming) (EC 6.3.4.4), encoded by CAURI_RS12010.
- Adenylosuccinate <=> AMP + Fumarate in the cytosol. N6-(1,2-dicarboxyethyl)AMP AMP-lyase (fumarate-forming) (EC 4.3.2.2), encoded by purB [CAURI_RS11480].
- SAICAR <=> H+ + Fumarate + AICAR in the cytosol. 1-(5'-Phosphoribosyl)-5-amino-4-(N-succinocarboxamide)-imidazole AMP-lyase (EC 4.3.2.2), encoded by purB [CAURI_RS11480].
- 10-Formyltetrahydrofolate + AICAR <=> Tetrahydrofolate + FAICAR in the cytosol. 10-Formyltetrahydrofolate:5'-phosphoribosyl-5-amino-4-imidazolecarboxamide formyltransferase (EC 2.1.2.3), encoded by purH [CAURI_RS04285].
- 10-Formyltetrahydrofolate + GAR <=> H+ + Tetrahydrofolate + N-Formyl-GAR in the cytosol. 10-Formyltetrahydrofolate:5'-phosphoribosylglycinamide formyltransferase (EC 2.1.2.2), encoded by purN [CAURI_RS04280].
- H2O + ATP + L-Glutamine + N-Formyl-GAR => ADP + Phosphate + L-Glutamate + H+ + 5'-Phosphoribosylformylglycinamidine in the cytosol. 5'-Phosphoribosylformylglycinamide:L-glutamine amido-ligase (ADP-forming) (EC 6.3.5.3), encoded by purL [CAURI_RS11435] and purS [CAURI_RS11445] and purQ [CAURI_RS11440] and CAURI_RS11425.
- ATP + 5'-Phosphoribosylformylglycinamidine <=> ADP + Phosphate + H+ + AIR in the cytosol. 2-(Formamido)-N1-(5-phosphoribosyl)acetamidine cyclo-ligase (ADP-forming) (EC 6.3.3.1), encoded by purM [CAURI_RS11360].
- H2O + IMP <=> FAICAR in the cytosol. IMP 1,2-hydrolase (decyclizing) (EC 2.1.2.3, 3.5.4.10), encoded by purH [CAURI_RS04285].
- H2O + IMP => Phosphate + Inosine in the cytosol. Inosine 5'-monophosphate phosphohydrolase (EC 3.1.3.5, 3.1.3.99), encoded by CAURI_RS11450 and CAURI_RS07370.
- H2O + NAD + IMP <=> NADH + H+ + XMP in the cytosol. IMP:NAD+ oxidoreductase (EC 1.1.1.205), encoded by guaB [CAURI_RS02585].
- H2O + XMP => Phosphate + Xanthosine in the cytosol. Xanthosine 5'-phosphate phosphohydrolase (EC 3.1.3.5), encoded by CAURI_RS11450 and CAURI_RS07370.
- H2O + ATP + L-Glutamine + XMP => PPi + AMP + L-Glutamate + 3 H+ + GMP in the cytosol. Xanthosine-5'-phosphate:L-glutamine amido-ligase (AMP-forming) (EC 6.3.5.2), no gene assigned.
- PRPP + XAN => PPi + H+ + XMP in the cytosol. XMP:pyrophosphate phosphoribosyltransferase (EC 2.4.2.22, 2.4.2.8), encoded by hpt [CAURI_RS11765] or CAURI_RS00510.
- PRPP + Adenine => PPi + AMP + H+ in the cytosol. AMP:diphosphate phospho-D-ribosyltransferase (EC 2.4.2.7, 2.4.2.8), encoded by CAURI_RS07380.
- H+ + 5'-Phosphoribosyl-4-carboxy-5-aminoimidazole => CO2 + AIR in the cytosol. 1-(5-Phospho-D-ribosyl)-5-amino-4-imidazolecarboxylate carboxy-lyase (EC 4.1.1.21), encoded by (purE [CAURI_RS03070] and CAURI_RS03065) or CAURI_RS03065 or purE [CAURI_RS03070].
- H2O + dGMP => Phosphate + Deoxyguanosine in the cytosol. 2'-Deoxyguanosine 5'-monophosphate phosphohydrolase (EC 3.1.3.5), encoded by CAURI_RS11450 and CAURI_RS07370.
- 5-Hydroxy-2-oxo-4-ureido-2,5-dihydro-1H-imidazole-5-carboxylate => CO2 + (R)-Allantoin in the cytosol. rxn04457, no gene assigned.
- H2O + L-Glutamine + PRPP => PPi + L-Glutamate + H+ + 5-Phosphoribosylamine in the cytosol. 5-phosphoribosylamine:diphosphate phospho-alpha-D-ribosyltransferase (glutamate-amidating) (EC 2.4.2.14), encoded by purF [CAURI_RS11365].
- ATP + Glycine + 5-Phosphoribosylamine => ADP + Phosphate + H+ + GAR in the cytosol. 5-Phospho-D-ribosylamine:glycine ligase (ADP-forming) (EC 6.3.4.13), encoded by purD [CAURI_RS11485].
- ATP + GDP <=> ADP + GTP in the cytosol. ATP:GDP phosphotransferase (EC 2.7.4.6), encoded by ndk [CAURI_RS09760].
- H2O + AMP => Phosphate + Adenosine in the cytosol. Adenosine 5'-monophosphate phosphohydrolase (EC 3.1.3.5), encoded by CAURI_RS11450 and CAURI_RS07370.
- H2O + H+ + Adenosine => NH3 + Inosine in the cytosol. Adenosine aminohydrolase (EC 3.5.4.4), encoded by CAURI_RS02855.
- ATP + H+ + dGMP <=> ADP + dGDP in the cytosol. ATP:(d)GMP phosphotransferase (EC 2.7.4.12, 2.7.4.8), encoded by gmk [CAURI_RS06180].
- ATP + dGDP <=> ADP + dGTP in the cytosol. ATP:dGDP phosphotransferase (EC 2.7.4.6), encoded by ndk [CAURI_RS09760].
- ATP + L-Aspartate + 5'-Phosphoribosyl-4-carboxy-5-aminoimidazole => ADP + Phosphate + H+ + SAICAR in the cytosol. 1-(5-Phosphoribosyl)-5-amino-4-carboxyimidazole:L-aspartate ligase (ADP-forming) (EC 6.3.2.6), encoded by CAURI_RS11470.
- ATP + IDP <=> ADP + ITP in the cytosol. ATP:IDP phosphotransferase (EC 2.7.4.6), encoded by ndk [CAURI_RS09760].
- H2O + ADPribose => AMP + 2 H+ + ribose-5-phosphate in the cytosol. ADPribose ribophosphohydrolase (EC 3.6.1.-, 3.6.1.13, 3.6.1.21), encoded by CAURI_RS06925.
- ADP + trdrd => H2O + dADP + trdox in the cytosol. 2'-Deoxyadenosine 5'-diphosphate:oxidized-thioredoxin 2'-oxidoreductase (EC 1.17.4.1), encoded by nrdI [CAURI_RS11070] and nrdE [CAURI_RS09875] and nrdF [CAURI_RS09880] and nrdF [CAURI_RS10110] and nrdE [CAURI_RS11065] and nrdF [CAURI_RS11055] and nrdI [CAURI_RS09870].
- ATP + H+ + dAMP <=> ADP + dADP in the cytosol. ATP:dAMP phosphotransferase (EC 2.7.4.11, 2.7.4.3), encoded by CAURI_RS02360.
- ATP + dADP <=> ADP + dATP in the cytosol. ATP:dADP phosphotransferase (EC 2.7.4.6), encoded by ndk [CAURI_RS09760].
- ATP + Sulfate <=> PPi + APS in the cytosol. ATP:sulfate adenylyltransferase (EC 2.7.7.4), encoded by cysD [CAURI_RS12200] or CAURI_RS12195.
- ATP + GTP <=> AMP + 2 H+ + Guanosine 5'-triphosphate,3'-diphosphate in the cytosol. ATP:GTP 3'-diphosphotransferase (EC 2.7.6.5), encoded by CAURI_RS07375.
- ATP => PPi + H+ + cAMP in the cytosol. ATP diphosphate-lyase (cyclizing; 3',5'-cyclic-AMP-forming) (EC 4.6.1.1), encoded by CAURI_RS01335 or CAURI_RS01335.
- H2O + dAMP => Phosphate + Deoxyadenosine in the cytosol. 2'-Deoxyadenosine 5'-monophosphate phosphohydrolase (EC 3.1.3.5), encoded by CAURI_RS11450 and CAURI_RS07370.
- H2O + H+ + Deoxyadenosine => NH3 + Deoxyinosine in the cytosol. Deoxyadenosine aminohydrolase (EC 3.5.4.4), encoded by CAURI_RS02855.
- GDP + trdrd => H2O + dGDP + trdox in the cytosol. 2'-Deoxyguanosine 5'-diphosphate:oxidized-thioredoxin 2'-oxidoreductase (EC 1.17.4.1), encoded by nrdI [CAURI_RS11070] and nrdE [CAURI_RS09875] and nrdF [CAURI_RS09880] and nrdF [CAURI_RS10110] and nrdE [CAURI_RS11065] and nrdF [CAURI_RS11055] and nrdI [CAURI_RS09870].